Cardiolipin Biosynthesis CL(a-13:0/i-19:0/i-18:0/i-14:0) (SMP0047736, PW048642)

Organism: Homo sapiens
Category: Disease

Description
Cardiolipin (CL) is an important component of the inner mitochondrial membrane where it constitutes about 20% of the total lipid composition. It is essential for the optimal function of numerous enzymes that are involved in mitochondrial energy metabolism. (Wikipedia) Cardiolipin biosynthesis occurs mainly in the mitochondria, but there also exists an alternative synthesis route for CDP-diacylglycerol that takes place in the endoplasmic reticulum. This second route may supplement this pathway. All membrane-localized enzymes are coloured dark green in the image. First, dihydroxyacetone phosphate (or glycerone phosphate) from glycolysis is used by the cytosolic enzyme glycerol-3-phosphate dehydrogenase [NAD(+)] to synthesize sn-glycerol 3-phosphate. Second, the mitochondrial outer membrane enzyme glycerol-3-phosphate acyltransferase esterifies an acyl-group to the sn-1 position of sn-glycerol 3-phosphate to form 1-acyl-sn-glycerol 3-phosphate (lysophosphatidic acid or LPA). Third, the enzyme 1-acyl-sn-glycerol-3-phosphate acyltransferase converts LPA into phosphatidic acid (PA or 1,2-diacyl-sn-glycerol 3-phosphate) by esterifying an acyl-group to the sn-2 position of the glycerol backbone. PA is then transferred to the inner mitochondrial membrane to continue cardiolipin synthesis. Fourth, magnesium-dependent phosphatidate cytidylyltransferase catalyzes the conversion of PA into CDP-diacylglycerol. Fifth, CDP-diacylglycerol--glycerol-3-phosphate 3-phosphatidyltransferase synthesizes phosphatidylglycerophosphate (PGP). Sixth, phosphatidylglycerophosphatase and protein-tyrosine phosphatase dephosphorylates PGP to form phosphatidylglycerol (PG). Last, cardiolipin synthase catalyzes the synthesis of cardiolipin by transferring a phosphatidyl group from a second CDP-diacylglycerol to PG. It requires a divalent metal cation cofactor. Newly synthesized cardiolipins undergo remodeling, a process carried out by the enzyme tafazzin. A mutated tafazzin gene disrupts this post-synthetic remodeling and causes Barth syndrome (BTHS), an X-linked human disease (PMID: 16973164). BTHS patients seem to lack acyl specificity and consequently, many potential cardiolipin species can exist (PMID: 16226238).

Steps
1. NADH + Dihydroxyacetone phosphate + Hydrogen Ion => NAD + Glycerol 3-phosphate; catalysed by Glycerol-3-phosphate dehydrogenase [NAD(+)], cytoplasmic (GPD1)
2. Anteisotridecanoyl-CoA + Glycerol 3-phosphate => Coenzyme A + LPA(a-13:0/0:0); catalysed by Glycerol-3-phosphate acyltransferase 1, mitochondrial (GPAM)
3. LPA(a-13:0/0:0) + Isononadecanoyl-CoA => Coenzyme A + PA(a-13:0/i-19:0); catalysed by 1-acyl-sn-glycerol-3-phosphate acyltransferase epsilon (AGPAT5)
4. Cytidine triphosphate + PA(a-13:0/i-19:0) => CDP-DG(a-13:0/i-19:0) + Pyrophosphate; catalysed by Phosphatidate cytidylyltransferase 2 (CDS2); EC 2.7.7.41
5. CDP-DG(a-13:0/i-19:0) + Glycerol 3-phosphate => Cytidine monophosphate + PGP(a-13:0/i-19:0); catalysed by CDP-diacylglycerol--glycerol-3-phosphate 3-phosphatidyltransferase, mitochondrial (PGS1); EC 2.7.8.5
6. Water + PGP(a-13:0/i-19:0) => PG(a-13:0/i-19:0) + Phosphate; catalysed by Phosphatidylglycerophosphatase and protein-tyrosine phosphatase 1 (PTPMT1)
7. PG(a-13:0/i-19:0) + CDP-DG(i-18:0/i-14:0) => CL(a-13:0/i-19:0/i-18:0/i-14:0) + Cytidine monophosphate; catalysed by Cardiolipin synthase (CRLS1)

Linked pathways
Glycolysis via Dihydroxyacetone phosphate

Proteins
Phosphatidate cytidylyltransferase 2 (CDS2, O95674); Cardiolipin synthase (CRLS1, Q9UJA2); CDP-diacylglycerol--glycerol-3-phosphate 3-phosphatidyltransferase, mitochondrial (PGS1, Q32NB8); Glycerol-3-phosphate acyltransferase 1, mitochondrial (GPAM, Q9HCL2); Glycerol-3-phosphate dehydrogenase [NAD(+)], cytoplasmic (GPD1, P21695); Phosphatidylglycerophosphatase and protein-tyrosine phosphatase 1 (PTPMT1, Q8WUK0); 1-acyl-sn-glycerol-3-phosphate acyltransferase epsilon (AGPAT5, Q9NUQ2)

Metabolites
Anteisotridecanoyl-CoA; CDP-DG(a-13:0/i-19:0); CDP-DG(i-18:0/i-14:0); CL(a-13:0/i-19:0/i-18:0/i-14:0); Coenzyme A; Cytidine monophosphate; Cytidine triphosphate; Dihydroxyacetone phosphate; Glycerol 3-phosphate; Hydrogen Ion; Isononadecanoyl-CoA; LPA(a-13:0/0:0); NAD; NADH; PA(a-13:0/i-19:0); PG(a-13:0/i-19:0); PGP(a-13:0/i-19:0); Phosphate; Pyrophosphate; Water

References
PMID 16678169, PMID 21173190, PMID 22409430, PMID 18238778, PMID 16460752, PMID 24549054, PMID 7772607, PMID 14702039, PMID 17974005